Lahtvee2016 - Automatically generated model for S. cerevisiae - osmo200_3 (BioModels MODEL1511100011): One carbon pool by folate
Organism: Saccharomyces cerevisiae
4 reactions.

1. Methylenetetrahydrofolate dehydrogenase (ADE3_1_OLD), EC 1.5.1.5
   5,10-methylenetetrahydrofolate + NADP(+) ⇌ 5,10-methenyltetrahydrofolate + NADPH  (cytosol)

2. Methenyltetrahydrofolate cyclohydrolase (ADE3_3_OLD), EC 3.5.4.9
   5,10-methenyltetrahydrofolate + H2O ⇌ 10-formyltetrahydrofolate  (cytosol)

3. Formyltetrahydrofolate synthetase (ADE3_2_OLD), EC 6.3.4.3
   ATP + tetrahydrofolate + formate → ADP + 10-formyltetrahydrofolate + phosphate  (cytosol)

4. Methylenetetrahydrofolate dehydrogenase [NAD+] (r0129), EC 1.5.1.15
   5,10-methylenetetrahydrofolate + NAD(+) → 5,10-methenyltetrahydrofolate + NADH  (cytosol)